Nucleotide interconversion in Campylobacter jejuni subsp jejuni CF93 6
Subsystem of AGORA2 Campylobacter jejuni subsp jejuni CF93 6, a genome-scale metabolic model of Campylobacter jejuni subsp jejuni CF93 6, version 2.01. It holds 46 reactions and 29 genes.

- AMP + ATP <-> 2 ADP in the cytosol. Adenylate Kinase (EC 2.7.4.3), encoded by WP_002852182.1 or CJJCF936_RS04045.
- AMP + triphosphate(5-) <-> ADP + Diphosphate in the cytosol. adenylate kinase (Inorganic triphosphate) (EC 2.7.4.3), encoded by WP_002852182.1 or CJJCF936_RS04045.
- Adenosine + ATP -> ADP + AMP + H+ in the cytosol. Adenosine Kinase (EC 2.7.1.20, 2.7.1.74), encoded by CJJCF936_RS06125 or WP_002851523.1.
- L-aspartate + GTP + IMP -> N6-(1,2-Dicarboxyethyl)-AMP + GDP + 2 H+ + phosphate in the cytosol. Adenylosuccinate Synthase (EC 6.3.4.4), encoded by CJJCF936_RS05985 or WP_002851458.1.
- H2O + adenosine 3,5-bismonophosphate(4-) -> AMP + phosphate in the cytosol. 3, 5-Bisphosphate Nucleotidase (EC 3.1.3.7, 3.1.3.97), encoded by CJJCF936_RS06880.
- ATP + CMP <-> ADP + CDP in the cytosol. Cytidylate Kinase (CMP) (EC 2.7.4.14, 2.7.4.25), no gene assigned.
- ATP + CDP <-> ADP + CTP in the cytosol. Nucleoside-Diphosphate Kinase (ATP:CDP) (EC 2.7.4.6), encoded by CJJCF936_RS08345 or WP_002858685.1.
- CTP + H2O + H+ -> Ammonium + UTP in the cytosol. dCTP deaminase (EC 3.5.4.13), encoded by WP_002859334.1 or CJJCF936_RS02890.
- ATP + Ammonium + UTP -> ADP + CTP + 2 H+ + phosphate in the cytosol. CTP Synthase (NH3) (EC 6.3.4.2), encoded by CJJCF936_RS00695 or (WP_002852200.1 or CJJCF936_RS04155).
- ATP + UDP <-> ADP + UTP in the cytosol. Nucleoside-Diphosphate Kinase (ATP:UDP) (EC 2.7.4.6), encoded by CJJCF936_RS08345 or WP_002858685.1.
- CDP + Reduced thioredoxin -> dCDP + H2O + Oxidized thioredoxin in the cytosol. Ribonucleoside-Diphosphate Reductase (CDP) (EC 1.17.4.1), encoded by CJJCF936_RS04785 or CJJCF936_RS00710.
- ATP + dCDP <-> ADP + dCTP in the cytosol. Nucleoside-Diphosphate Kinase (ATP:dCDP) (EC 2.7.4.6), encoded by CJJCF936_RS08345 or WP_002858685.1.
- dCTP + H2O + H+ -> dUTP + Ammonium in the cytosol. dCTP deaminase (EC 3.5.4.13), encoded by WP_002859334.1 or CJJCF936_RS02890.
- ATP + dUDP <-> ADP + dUTP in the cytosol. Nucleoside-Diphosphate Kinase (ATP:dUDP) (EC 2.7.4.6), encoded by CJJCF936_RS08345 or WP_002858685.1.
- ATP + dGMP <-> ADP + dGDP in the cytosol. Deoxyguanylate Kinase (dGMP:ATP) (EC 2.7.4.12, 2.7.4.13, 2.7.4.8), encoded by (CJJCF936_RS01815 or WP_002852746.1) or (CJJCF936_RS01815 or WP_002852746.1).
- ATP + dGDP <-> ADP + dGTP in the cytosol. Nucleoside-Diphosphate Kinase (ATP:dGDP) (EC 2.7.4.6), encoded by CJJCF936_RS08345 or WP_002858685.1.
- ATP + Deoxyuridine -> ADP + dUMP + H+ in the cytosol. Deoxyuridine Kinase (ATP:Deoxyuridine) (EC 2.7.1.145, 2.7.1.21), encoded by WP_002858462.1.
- dUMP + FADH2 + 5,10-Methylenetetrahydrofolate -> dTMP + FAD + 5,6,7,8-Tetrahydrofolate in the cytosol. thymidylate synthase  (Flavin-dependent, NAD) (EC 2.1.1.148), no gene assigned.
- ATP + dTMP -> ADP + dTDP in the cytosol. DTMP Kinase (EC 2.7.4.12, 2.7.4.13, 2.7.4.9), encoded by CJJCF936_RS02085 or WP_002852526.1.
- ATP + dTDP <-> ADP + dTTP in the cytosol. Nucleoside-Diphosphate Kinase (ATP:dTDP) (EC 2.7.4.6), encoded by CJJCF936_RS08345 or WP_002858685.1.
- ATP + dUMP <-> ADP + dUDP in the cytosol. ATP:dUMP Phosphotransferase (EC 3.2.1.18), encoded by WP_002852746.1 or CJJCF936_RS01815.
- Deoxyuridine + phosphate <-> 2-Deoxy-D-ribose 1-phosphate + uracil in the cytosol. Deoxyuridine Phosphorylase (EC 2.4.2.1, 2.4.2.2, 2.4.2.3, 2.4.2.4), encoded by WP_002853142.1.
- Guanosine + H2O -> Guanine + D-ribose in the cytosol. Guanosine ribohydrolase (EC 3.2.2.1), encoded by CJJCF936_RS08305.
- H2O + IMP + NAD+ -> H+ + NADH + Xanthosine 5-phosphate in the cytosol. IMP Dehydrogenase (EC 1.1.1.205), encoded by CJJCF936_RS01035 or WP_002852968.1.
- ATP + L-glutamine + H2O + Xanthosine 5-phosphate -> AMP + L-glutamate + GMP + 2 H+ + Diphosphate in the cytosol. GMP Synthase (EC 6.3.5.2), no gene assigned.
- ATP + GMP <-> ADP + GDP in the cytosol. Guanylate Kinase (GMP:ATP) (EC 2.7.4.8), encoded by (CJJCF936_RS01815 or WP_002852746.1) or (CJJCF936_RS01815 or WP_002852746.1).
- dATP + GMP <-> dADP + GDP in the cytosol. guanylate kinase (GMPdATP) (EC 2.7.4.8), encoded by WP_002852746.1 or CJJCF936_RS01815.
- ATP + dADP <-> ADP + dATP in the cytosol. Nucleoside-Diphosphate Kinase (ATP:dADP) (EC 2.7.4.6), encoded by CJJCF936_RS08345 or WP_002858685.1.
- ATP + dAMP(2-) <-> ADP + dADP in the cytosol. ATP:AMP Phosphotransferase Ec:2.7.4.11, encoded by CJJCF936_RS04045 or WP_002852182.1.
- H2O + Inosine -> Hypoxanthine + D-ribose in the cytosol. Inosine hydrolase (EC 3.2.2.8), encoded by CJJCF936_RS08305.
- ATP + GDP <-> ADP + GTP in the cytosol. Nucleoside-Diphosphate Kinase (ATP:GDP) (EC 2.7.4.6), encoded by CJJCF936_RS08345 or WP_002858685.1.
- ATP + dIDP <-> ADP + dITP(4-) in the cytosol. Nucleoside-Diphosphate Kinase (ATP:DIDP) (EC 2.7.4.6), encoded by WP_002858685.1.
- ATP + IDP(3-) <-> ADP + ITP(3-) in the cytosol. Nucleoside-Diphosphate Kinase (ATP:IDP) (EC 2.7.4.6), encoded by CJJCF936_RS08345 or WP_002858685.1.
- ATP + Nucleoside phosphate <-> ADP + Nucleoside diphosphate in the cytosol. ATP:nucleoside-phosphate phosphotransferase, encoded by CJJCF936_RS01815 or WP_002852746.1.
- H2O + Guanosine 3,5-bis(diphosphate) -> GDP + Diphosphate in the cytosol. guanosine-3,5-bis(diphosphate) 3-diphosphatase (EC 3.1.7.2), encoded by CJJCF936_RS02785.
- Adenosine + phosphate <-> Adenine + alpha-D-Ribose 1-phosphate in the cytosol. Purine-Nucleoside Phosphorylase (Adenosine) (EC 2.4.2.1), encoded by WP_002853142.1.
- phosphate + xanthosine <-> alpha-D-Ribose 1-phosphate + Xanthine in the cytosol. Purine-Nucleoside Phosphorylase (Xanthosine) (EC 2.4.2.-, 2.4.2.1), encoded by WP_002853142.1.
- ADP + Reduced thioredoxin -> dADP + H2O + Oxidized thioredoxin in the cytosol. Ribonucleoside-Diphosphate Reductase (ADP) (EC 1.17.4.1), encoded by CJJCF936_RS04785 or CJJCF936_RS00710.
- GDP + Reduced thioredoxin -> dGDP + H2O + Oxidized thioredoxin in the cytosol. Ribonucleoside-Diphosphate Reductase (GDP) (EC 1.17.4.1), encoded by CJJCF936_RS04785 or CJJCF936_RS00710.
- Reduced thioredoxin + UDP -> dUDP + H2O + Oxidized thioredoxin in the cytosol. Ribonucleoside-Diphosphate Reductase (UDP) (EC 1.17.4.1), encoded by CJJCF936_RS04785 or CJJCF936_RS00710.
- ATP + H+ + sulfate -> 5-adenylyl sulfate(2-) + Diphosphate in the cytosol. Sulfate Adenylyltransferase (EC 2.7.7.4), encoded by WP_002852731.1.
- 5-adenylyl sulfate(2-) + ATP -> ADP + H+ + Phosphoadenosine phosphosulfate in the cytosol. Adenylyl-Sulfate Kinase (EC 2.7.1.25), encoded by CJJCF936_RS03485.
- ATP + Thymidine -> ADP + dTMP + H+ in the cytosol. Thymidine Kinase (ATP:Thymidine) (EC 2.7.1.145, 2.7.1.21), encoded by WP_002858462.1.
- ATP + UMP <-> ADP + UDP in the cytosol. UMP Kinase (EC 2.7.4.14, 2.7.4.22, 2.7.4.4), encoded by (CJJCF936_RS04045 or WP_002852182.1) or (CJJCF936_RS01815 or WP_002852746.1).
- Guanosine + H2O + H+ <-> Ammonium + xanthosine in the cytosol. Guanosine Aminohydrolase (EC 3.5.4.15), encoded by CJJCF936_RS06465.
- H2O + xanthosine -> D-ribose + Xanthine in the cytosol. Xanthosine hydrolase (EC 3.2.2.8), encoded by CJJCF936_RS08305.